pyruvate fermentation to (R)-acetoin II in an organism or community that the file does not name
Subsystem of GCA_013009555.1 (dienerlab/2026_strain_course), a genome-scale metabolic model of an organism or community that the file does not name. It holds 7 reactions and 1 gene.

1. pyruvate:pyruvate acetaldehydetransferase (decarboxylating) (rxn00003_c0), EC 2.2.1.6
   2 Pyruvate + H+ -> CO2 + ALCTT  (cytosol)
   Genes: CP046176_1_1334
   KEGG R00006; MetaNetX MNXR106335

2. 2-Acetolactate pyruvate-lyase (carboxylating) (rxn02185_c0), EC 2.2.1.6
   ALCTT + TPP <-> Pyruvate + 2-Hydroxyethyl-ThPP  (cytosol)
   Genes: CP046176_1_1334
   KEGG R03050; MetaNetX MNXR107912

3. pyruvate:thiamin diphosphate acetaldehydetransferase (decarboxylating) (rxn00011_c0), EC 2.2.1.6
   Pyruvate + H+ + TPP -> CO2 + 2-Hydroxyethyl-ThPP  (cytosol)
   Genes: CP046176_1_1334
   KEGG R00014; MetaNetX MNXR102428

4. (S)-2-Aceto-2-hydroxybutanoate pyruvate-lyase (carboxylating) (rxn03194_c0), EC 2.2.1.6
   2-Hydroxyethyl-ThPP + 2-Oxobutyrate <-> TPP + 2-Aceto-2-hydroxybutanoate  (cytosol)
   Genes: CP046176_1_1334

5. (S)-2-Acetolactate pyruvate-lyase (carboxylating) (rxn15491_c0), EC 2.2.1.6
   TPP + (2S)-2-hydroxy-2-methyl-3-oxobutanoate <-> Pyruvate + 2-Hydroxyethyl-ThPP  (cytosol)
   Genes: CP046176_1_1334

6. pyruvate:2-oxobutanoate acetaldehydetransferase (decarboxylating) (rxn08043_c0), EC 2.2.1.6
   Pyruvate + H+ + 2-Oxobutyrate -> CO2 + 2-Aceto-2-hydroxybutanoate  (cytosol)
   Genes: CP046176_1_1334

7. pyruvate:pyruvate acetaldehydetransferase (decarboxylating) (rxn15021_c0), EC 2.2.1.6
   2 Pyruvate + H+ -> CO2 + (2S)-2-hydroxy-2-methyl-3-oxobutanoate  (cytosol)
   Genes: CP046176_1_1334